AGORA2 Klebsiella pneumoniae UHKPC09: genome-scale metabolic model of Klebsiella pneumoniae UHKPC09 (version 2.01)
AGORA2 reconstructs the metabolism of human-associated microbes: drafts from KBase/ModelSEED refined with the DEMETER pipeline (Heinken et al. 2023, PMID 36658342).

The model has 2613 reactions, 2356 metabolites and 1727 genes. Metabolites by compartment: cytoplasm 1882, extracellular 237, periplasm 237.
Reactions are grouped by the subsystem they have in other AGORA2 strains.

Subsystems (reactions, genes):
- Transport, periplasmatic: 494, 0
- Exchange/demand reaction: 255, 115
- Glycerophospholipid metabolism: 211, 92
- Fatty acid synthesis: 137, 22
- Nucleotide interconversion: 84, 71
- Xenobiotics metabolism: 68, 58
- Arginine and proline metabolism: 48, 101
- Cell wall biosynthesis: 42, 41
- Pyruvate metabolism: 38, 90
- Vitamin B12 metabolism: 38, 36
- Valine, leucine, and isoleucine metabolism: 37, 53
- Glycolysis/gluconeogenesis: 37, 98
- Methionine and cysteine metabolism: 36, 57
- Pentose and glucuronate interconversions: 33, 67
- Respiration: 32, 19
- Lipopolysaccharide biosynthesis: 30, 31
- Phenylalanine metabolism: 29, 57
- Folate metabolism: 29, 42
- Glycine, serine, alanine, and threonine metabolism: 29, 59
- Pentose phosphate pathway: 29, 60
- Fructose and mannose metabolism: 28, 64
- Citric acid cycle: 26, 44
- Starch and sucrose metabolism: 25, 34
- NAD metabolism: 24, 33
- Flavonoid, isoflavonoid, and polyphenol metabolism: 24, 24
- Ubiquinone and other terpenoid-quinone biosynthesis: 23, 16
- Lysine metabolism: 23, 30
- Pyrimidine synthesis: 23, 21
- Tyrosine metabolism: 22, 54
- Fatty acid oxidation: 20, 33
- Benzoate degradation: 19, 27
- Glyoxylate and dicarboxylate metabolism: 19, 48
- Biotin metabolism: 19, 17
- Histidine metabolism: 19, 34
- Terpenoid backbone biosynthesis: 19, 18
- Pyrimidine catabolism: 18, 26
- Miscellaneous: 18, 43
- Aminosugar metabolism: 18, 28
- Peptide metabolism: 18, 9
- Inositol phosphate metabolism: 17, 22
- Tryptophan metabolism: 16, 34
- Vitamin B2 metabolism: 16, 23
- Propanoate metabolism: 15, 44
- Butanoate metabolism: 15, 27
- Vitamin B6 metabolism: 15, 26
- Purine catabolism: 15, 22
- Drug metabolism: 15, 4
- Thiamine metabolism: 15, 23
- Galactose metabolism: 15, 27
- Alanine and aspartate metabolism: 14, 28
- CoA synthesis: 13, 12
- Glutathione metabolism: 13, 28
- Glutamate metabolism: 13, 18
- Purine synthesis: 13, 14
- Sphingolipid metabolism: 12, 14
- Sulfur metabolism: 11, 25
- Fluorobenzoate degradation: 10, 4
- Plant polysaccharide degradation: 10, 9
- N-glycan degradation: 10, 16
- Aminobenzoate degradation: 9, 17
- Heme synthesis: 9, 10
- Ascorbate and aldarate metabolism: 8, 15
- Transport: 8, 0
- Beta-alanine metabolism: 8, 29
- Urea cycle: 8, 18
- Methane metabolism: 7, 10
- Steroid metabolism: 7, 11
- Nucleotide sugar metabolism: 6, 11
- Cholesterol metabolism: 6, 11
- Vitamin A metabolism: 6, 20
- Unassigned: 6, 14
- Others: 5, 11
- O-glycan degradation: 5, 7
- Nitrogen metabolism: 5, 4
- Selenoamino acid metabolism: 5, 9
- Naphthalene degradation: 5, 3
- Nucleotide salvage pathway: 4, 6
- Phenylpropanoid biosynthesis: 4, 2
- Squalene and cholesterol synthesis: 4, 9
- Zeatin biosynthesis: 3, 4
- Tetrahydrobiopterin metabolism: 3, 2
- Bile acid metabolism: 3, 4
- Geraniol degradation: 3, 11
- Fatty acid biosynthesis: 3, 4
- Taurine and hypotaurine metabolism: 3, 7
- ROS detoxification: 3, 6
- Biosynthesis of 12-, 14- and 16-membered macrolides: 2, 1
- Polycyclic aromatic hydrocarbon degradation: 2, 1
- Toluene degradation: 2, 5
- Atrazine degradation: 2, 2
- Oxidative phosphorylation: 2, 5
- Cyanoamino acid metabolism: 2, 5
- Biosynthesis of siderophore group nonribosomal peptides: 2, 5
- Nicotine degradation: 2, 2
- Exchange and demand reactions: 2, 0
- Diterpenoid biosynthesis: 2, 1
- tRNA Charging: 2, 3
- Xylene degradation: 2, 1
- Histone phosphorylation: 2, 5
- Limonene and pinene degradation: 2, 5
- CoA catabolism: 2, 5
- Carbon fixation pathways in prokaryotes: 1, 4
- alpha-Linolenic acid metabolism: 1, 1
- Tropane, piperidine and pyridine alkaloid biosynthesis: 1, 1
- Glycine, serine and threonine metabolism: 1, 1
- Phosphonate and phosphinate metabolism: 1, 1
- Ether lipid metabolism: 1, 1
- Stilbene, coumarine and lignin synthesis: 1, 1
- Transport, extracellular: 1, 0
- C5-branched dibasic acid metabolism: 1, 2
- Heparan sulfate degradation: 1, 3
- Inorganic ion metabolism: 1, 1
- Glycosphingolipid metabolism: 1, 4
- Arachidonic acid metabolism: 1, 3
- Primary amine metabolism: 1, 1
- D-Arginine and D-ornithine metabolism: 1, 2
- Oxalate metabolism: 1, 1
- Aminophosphonate metabolism: 1, 2
- Lipoate metabolism: 1, 3
- Phosphatidylinositol phosphate metabolism: 1, 1
- Carbon fixation in photosynthetic organisms: 1, 1
- Isoquinoline alkaloid biosynthesis: 1, 1
- Bile acid synthesis: 1, 14
- Reactions with no subsystem: 1, 0